AGORA2 Streptococcus agalactiae STIR CD 01: Cholesterol metabolism
Organism: Streptococcus agalactiae STIR CD 01
4 reactions and 3 genes.

- Dimethylallyl diphosphate + Isopentenyl diphosphate => Geranyl diphosphate + Diphosphate in the cytosol. Dimethylallyltranstransferase (EC 2.5.1.1), encoded by SAG0120_RS0106555 and unknown genes.
- Geranyl diphosphate + Isopentenyl diphosphate => Farnesyl diphosphate + Diphosphate in the cytosol. Geranyltranstransferase (EC 2.5.1.10), encoded by (SAG0120_RS0106555 and unknown genes or SAG0120_RS0106555.
- Farnesyl diphosphate + Isopentenyl diphosphate => 2-trans,6-trans,10-trans-geranylgeranyl diphosphate(3-) + Diphosphate in the cytosol. Farnesyltranstransferase (EC 2.5.1.29), encoded by SAG0120_RS0101670.
- Farnesyl diphosphate + Isopentenyl diphosphate => Diphosphate + trans,trans,cis-Geranylgeranyl diphosphate in the cytosol. Farnesyltranstransferase (Trans, Trans, Cis-Geranylgeranyl Diphosphate-Generating) (EC 2.5.1.-), encoded by SAG0120_RS0102765.